Model Exported from COBRA Toolbox (emilpaulitz/PCM): MetaCyc:TCA cycle II (plants and fungi)
Organism: an organism or community that the file does not name
8 reactions and 2 genes.

reaction | equation | compartment | EC | gene rule | PMID
2-oxoglutarate:NAD+ 2-oxidoreductase (CoA-succinylating); | alpha-Ketoglutarate, 2-Oxoglutarate + CoA + NAD+ + 0.448197 prot_standard -> NADH + Succinyl-CoA + CO2, carbon dioxide | chloroplast | 1.2.1.105 | - | -
(S)-malate:NAD+ oxidoreductase | Malate + NAD+ + 0.00206286 prot_G00756 -> NADH + Oxaloacetate + H+, proton | chloroplast | 1.1.1.37 | ATAre_1_3G42780 | -
(S)-malate:NAD+ oxidoreductase (reversible) | NADH + Oxaloacetate + H+, proton + 0.0021426 prot_G00756 -> Malate + NAD+ | chloroplast | 1.1.1.37 | ATAre_1_3G42780 | -
(S)-malate hydro-lyase (fumarate-forming) | Malate + 0.448197 prot_standard -> H2O, water + Fumarate | chloroplast | 4.2.1.2 | - | -
acetyl-CoA:oxaloacetate C-acetyltransferase (thioester-hydrolysing) | H2O, water + [FA0705] CoA 2:0 [Acetyl coenzyme A] + Oxaloacetate + 0.448197 prot_standard -> H+, proton + Citrate + CoA | chloroplast | 2.3.3.1, 2.3.3.3, 2.3.3.5, 2.3.3.16 | - | -
citrate hydro-lyase (cis-aconitate-forming) | Citrate + 4.7337 prot_G00645 -> H2O, water + cis-Aconitate | chloroplast | 4.2.1.3 | ATAre_1_2G13480 | -
(S)-malate hydro-lyase (fumarate-forming) (reversible) | H2O, water + Fumarate + 0.448197 prot_standard -> Malate | chloroplast | 4.2.1.2 | - | -
citrate hydro-lyase (cis-aconitate-forming) (reversible) | H2O, water + cis-Aconitate + 4.82473 prot_G00645 -> Citrate | chloroplast | 4.2.1.3 | ATAre_1_2G13480 | -